modelSCE_EST (edkerk/pcSecYeastSpecies): Transport (part 29 of 50)
Organism: Saccharomyces cerevisiae S288C
9745 reactions and 290 genes.
The model file names no subsystems; reactions are grouped by the subsystem or pathway that their identifiers have in BiGG, VMH, KEGG or MetaCyc, so a group may be only a fragment of its pathway.

reaction | equation | compartment | EC | gene rule | PMID
YJL219W_LDSV_sec_Arf1p_Sec3p_Sec5p_Sec6p_Sec8p_Sec10p_Sec15p_Exo70p_Exo84p_Sec4p_Chc1p_Clc1p_complex: YJL219W M8 GNG G4 mature LDSV Arf1p Sec3p Sec5p Sec6p Sec8p Sec10p Sec15p Exo70p Exo84p Sec4p Chc1p Clc1p | H2O [cytoplasm] + GTP [cytoplasm] + YJL219W_M8_GNG_G4_mature [Golgi] => H+ [cytoplasm] + phosphate [cytoplasm] + GDP [cytoplasm] + YJL219W_folding [cell envelope] | several | - | - | -
r_1134_11_complex_formation | YJL219W_folding [cell envelope] => r_1134_11_complex [cytoplasm] | several | - | - | -
r_1135_3_complex_formation | YJL219W_folding [cell envelope] => r_1135_3_complex [cytoplasm] | several | - | - | -
r_1139_11_complex_formation | YJL219W_folding [cell envelope] => r_1139_11_complex [cytoplasm] | several | - | - | -
r_1166_13_complex_formation | YJL219W_folding [cell envelope] => r_1166_13_complex [cytoplasm] | several | - | - | -
r_1910_11_fwd_complex_formation | YJL219W_folding [cell envelope] => r_1910_11_fwd_complex [cytoplasm] | several | - | - | -
r_1910_11_rvs_complex_formation | YJL219W_folding [cell envelope] => r_1910_11_rvs_complex [cytoplasm] | several | - | - | -
r_4395_11_fwd_complex_formation | YJL219W_folding [cell envelope] => r_4395_11_fwd_complex [cytoplasm] | several | - | - | -
r_4395_11_rvs_complex_formation | YJL219W_folding [cell envelope] => r_4395_11_rvs_complex [cytoplasm] | several | - | - | -
YJR001W_Post_translation_PSTA_sec_BIP_NEFS_complex | 15 H2O [cytoplasm] + 15 ATP [cytoplasm] + YJR001W_translocate_3 [cytoplasm] => 15 H+ [cytoplasm] + 15 phosphate [cytoplasm] + 15 ADP [cytoplasm] + YJR001W [endoplasmic reticulum] | several | - | - | -
YJR001W_ERADL_sec_Sbh1p_Sss1p_Ssh1p_Cdc48p_Ubx2p_Ufd1p_Npl4p_complex: YJR001W_Survaliancecplx formation of misfoled protein_Yos9p_Hrd1p_Hrd3p | 8 Ubiquitin_for_Transfer [cytoplasm] + YJR001W_misf_G5 [endoplasmic reticulum] => 8 Ubiquitin [cytoplasm] + YJR001W_misf_G6 [cytoplasm] | several | - | - | -
YJR001W_COPII_ERGL_sec_Sec13p_Sec31p_Sec16p_Sed4p_Sec5p_Sec17p_complex: YJR001W_COPII_common_ERGLA_Sec12p_Sar1p_Sec23p_Sec24p_Erv29p COPII formation | YJR001W_COP_coated [endoplasmic reticulum] => YJR001W_COP_coated [cytoplasm] | several | - | - | -
YJR001W_COPII_ERGL_sec_Ypt1p_Uso1p_bug1p_Bet3p_Bet5p_Trs20p_Trs23p_Trs31p_Trs33p_complex: YJR001W_COPII_common_ERGLA_Ypt1p_Uso1p_bug1p_Bet3p_Bet5p_Trs20p_Trs23p_Trs31p_Trs33p COPII fusion | H2O [cytoplasm] + GTP [cytoplasm] + YJR001W_COP_coated [cytoplasm] => H+ [cytoplasm] + phosphate [cytoplasm] + GDP [cytoplasm] + YJR001W [Golgi] | several | - | - | -
YJR001W_ALPtransport_sec_Apl6p_Aps3p_Apm3p_Apl5p_Vam3p_Clc1p_Chc1p_Arf1p_Swa2p_Vps1p_complex: YJR001W_mature_Direct vacuol transit pathway_Apl6p_Aps3p_Apm3p_Apl5p_Vam3p_Clc1p_Chc1p_Arf1p_Swa2p_Vps1p | 4 H2O [cytoplasm] + 4 GTP [cytoplasm] + YJR001W_mature [Golgi] => 4 H+ [cytoplasm] + 4 phosphate [cytoplasm] + 4 GDP [cytoplasm] + YJR001W_folding [vacuolar membrane] | several | - | - | -
r_1187_complex_formation | YJR001W_folding [vacuolar membrane] => r_1187_complex [cytoplasm] | several | - | - | -
r_1197_complex_formation | YJR001W_folding [vacuolar membrane] => r_1197_complex [cytoplasm] | several | - | - | -
r_1203_complex_formation | YJR001W_folding [vacuolar membrane] => r_1203_complex [cytoplasm] | several | - | - | -
r_1209_complex_formation | YJR001W_folding [vacuolar membrane] => r_1209_complex [cytoplasm] | several | - | - | -
r_1221_2_complex_formation | YJR001W_folding [vacuolar membrane] => r_1221_2_complex [cytoplasm] | several | - | - | -
YJR013W_co_translation_TC_sec_SPC_complex: YJR013W Signal peptidase | H2O [cytoplasm] + YJR013W_translocate_3 [cytoplasm] => YJR013W [endoplasmic reticulum] + YJR013W_sp [endoplasmic reticulum] | several | - | - | -
YJR013W_export_sp_to_c: YJR013W_export sp to cytosol | YJR013W_sp [endoplasmic reticulum] => YJR013W_sp [cytoplasm] | several | - | - | -
YJR013W_GPIRII_sec_Bst1p_complex: YJR013W_GPI_removes the acyl chain from the inositol_Bst1p | YJR013W_GPI_G1 [endoplasmic reticulum] => palmitate [endoplasmic reticulum membrane] + YJR013W_GPI_G2 [endoplasmic reticulum] | several | - | - | -
YJR013W_ERADM_sec_Sbh1p_Sss1p_Ssh1p_Cdc48p_Ubx2p_Ufd1p_Npl4p_complex: YJR013W GPI G6 ERADM sec Sbh1p Sss1p Ssh1p Cdc48p Ubx2p Ufd1p Npl4p complex | 8 Ubiquitin_for_Transfer [cytoplasm] + YJR013W_GPI_G6_misf_G5 [endoplasmic reticulum] => 8 Ubiquitin [cytoplasm] + YJR013W_GPI_G6_misf_G6 [cytoplasm] | several | - | - | -
YJR013W_COPII_ERGL_sec_Sec13p_Sec31p_Sec16p_Sed4p_Sec5p_Sec17p_complex: YJR013W_GPI_G6_COPII_GPI_ERGLB_Sec13p_Sec31p_Sec16p_Sed4p_Sec5p_Sec17p COPII formation | YJR013W_GPI_G6_GPI_G1_COP [endoplasmic reticulum] => YJR013W_GPI_G6_GPI_G2_COP [cytoplasm] | several | - | - | -
YJR013W_COPII_ERGL_sec_Ypt1p_Uso1p_bug1p_Bet3p_Bet5p_Trs20p_Trs23p_Trs31p_Trs33p_complex: YJR013W_GPI_G6_COPII_GPI_ERGLB_Ypt1p_Uso1p_bug1p_Bet3p_Bet5p_Trs20p_Trs23p_Trs31p_Trs33p COPII fusion | H2O [cytoplasm] + GTP [cytoplasm] + YJR013W_GPI_G6_GPI_G2_COP [cytoplasm] => H+ [cytoplasm] + phosphate [cytoplasm] + GDP [cytoplasm] + YJR013W_GPI_G6 [Golgi] | several | - | - | -
YJR013W_GLER_COPI_formation_sec_Arf1p_Gea1p_Gea2p_Rer1p_Erd2p_Cop1p_Sec26p_Sec27p_Sec21p_Ret2p_Sec28p_Ret3p_complex: YJR013W GPI G6 mature GLER COPI formation Arf1p Gea1p Gea2p Rer1p Erd2p Cop1p Sec26p Sec27p Sec21p Ret2p Sec28p Ret3p | 2 H2O [cytoplasm] + 2 GTP [cytoplasm] + YJR013W_GPI_G6_mature [Golgi] => 2 H+ [cytoplasm] + 2 phosphate [cytoplasm] + 2 GDP [cytoplasm] + YJR013W_GPI_G6_mature_COPI_G1 [cytoplasm] | several | - | - | -
YJR013W_GLER_COPI_uncoating_and_fission_sec_Rer1p_Ret2p_Cop1p_Sec27p_Sec21p_Bet1p_complex: YJR013W GPI G6 mature GLER COPI uncoating and fission Rer1p Ret2p Cop1p Sec27p Sec21p Bet1p | YJR013W_GPI_G6_mature_COPI_G1 [cytoplasm] => YJR013W_mature [endoplasmic reticulum] | several | - | - | -
YJR013W_GLER3_Final_demand: YJR013W_GPI_G6_mature_GLER3_final demand | YJR013W_mature [endoplasmic reticulum] => YJR013W_folding [endoplasmic reticulum membrane] | several | - | - | -
YJR016C_importing_m: Importing YJR016C into m | YJR016C_peptide [cytoplasm] => YJR016C_peptide [mitochondrion] | several | - | - | -
YJR016C_subunit_export_m: export YJR016C subunit from m | YJR016C_subunit [mitochondrion] => YJR016C_subunit [cytoplasm] | several | - | - | -
YJR019C_importing_m: Importing YJR019C into m | YJR019C_peptide [cytoplasm] => YJR019C_peptide [mitochondrion] | several | - | - | -
YJR019C_subunit_export_m: export YJR019C subunit from m | YJR019C_subunit [mitochondrion] => YJR019C_subunit [cytoplasm] | several | - | - | -
YJR040W_Post_translation_PSTA_sec_BIP_NEFS_complex | 20 H2O [cytoplasm] + 20 ATP [cytoplasm] + YJR040W_translocate_3 [cytoplasm] => 20 H+ [cytoplasm] + 20 phosphate [cytoplasm] + 20 ADP [cytoplasm] + YJR040W [endoplasmic reticulum] | several | - | - | -
YJR040W_ERADL_sec_Sbh1p_Sss1p_Ssh1p_Cdc48p_Ubx2p_Ufd1p_Npl4p_complex: YJR040W_Survaliancecplx formation of misfoled protein_Yos9p_Hrd1p_Hrd3p | 8 Ubiquitin_for_Transfer [cytoplasm] + YJR040W_misf_G5 [endoplasmic reticulum] => 8 Ubiquitin [cytoplasm] + YJR040W_misf_G6 [cytoplasm] | several | - | - | -
YJR040W_COPII_ERGL_sec_Sec13p_Sec31p_Sec16p_Sed4p_Sec5p_Sec17p_complex: YJR040W_COPII_common_ERGLA_Sec12p_Sar1p_Sec23p_Sec24p_Erv29p COPII formation | YJR040W_COP_coated [endoplasmic reticulum] => YJR040W_COP_coated [cytoplasm] | several | - | - | -
YJR040W_COPII_ERGL_sec_Ypt1p_Uso1p_bug1p_Bet3p_Bet5p_Trs20p_Trs23p_Trs31p_Trs33p_complex: YJR040W_COPII_common_ERGLA_Ypt1p_Uso1p_bug1p_Bet3p_Bet5p_Trs20p_Trs23p_Trs31p_Trs33p COPII fusion | H2O [cytoplasm] + GTP [cytoplasm] + YJR040W_COP_coated [cytoplasm] => H+ [cytoplasm] + phosphate [cytoplasm] + GDP [cytoplasm] + YJR040W [Golgi] | several | - | - | -
YJR040W_LDSV_sec_Arf1p_Sec3p_Sec5p_Sec6p_Sec8p_Sec10p_Sec15p_Exo70p_Exo84p_Sec4p_Chc1p_Clc1p_complex: YJR040W mature LDSV Arf1p Sec3p Sec5p Sec6p Sec8p Sec10p Sec15p Exo70p Exo84p Sec4p Chc1p Clc1p | H2O [cytoplasm] + GTP [cytoplasm] + YJR040W_mature [Golgi] => H+ [cytoplasm] + phosphate [cytoplasm] + GDP [cytoplasm] + YJR040W_folding [cell envelope] | several | - | - | -
r_4263_fwd_complex_formation | YJR040W_folding [cell envelope] => r_4263_fwd_complex [cytoplasm] | several | - | - | -
r_4263_rvs_complex_formation | YJR040W_folding [cell envelope] => r_4263_rvs_complex [cytoplasm] | several | - | - | -
YJR048W_importing_m: Importing YJR048W into m | YJR048W_peptide [cytoplasm] => YJR048W_peptide [mitochondrion] | several | - | - | -
YJR048W_subunit_export_m: export YJR048W subunit from m | YJR048W_subunit [mitochondrion] => YJR048W_subunit [cytoplasm] | several | - | - | -
YJR051W_importing_m: Importing YJR051W into m | YJR051W_peptide [cytoplasm] => YJR051W_peptide [mitochondrion] | several | - | - | -
YJR051W_subunit_export_m: export YJR051W subunit from m | YJR051W_subunit [mitochondrion] => YJR051W_subunit [cytoplasm] | several | - | - | -
YJR057W_importing_n: Importing YJR057W into n | YJR057W_peptide [cytoplasm] => YJR057W_peptide [nucleus] | several | - | - | -
YJR057W_subunit_export_n: export YJR057W subunit from n | YJR057W_subunit [nucleus] => YJR057W_subunit [cytoplasm] | several | - | - | -
YJR073C_Post_translation_PSTA_sec_BIP_NEFS_complex | 5 H2O [cytoplasm] + 5 ATP [cytoplasm] + YJR073C_translocate_3 [cytoplasm] => 5 H+ [cytoplasm] + 5 phosphate [cytoplasm] + 5 ADP [cytoplasm] + YJR073C [endoplasmic reticulum] | several | - | - | -
YJR073C_ERADL_sec_Sbh1p_Sss1p_Ssh1p_Cdc48p_Ubx2p_Ufd1p_Npl4p_complex: YJR073C_Survaliancecplx formation of misfoled protein_Yos9p_Hrd1p_Hrd3p | 8 Ubiquitin_for_Transfer [cytoplasm] + YJR073C_misf_G5 [endoplasmic reticulum] => 8 Ubiquitin [cytoplasm] + YJR073C_misf_G6 [cytoplasm] | several | - | - | -
YJR073C_COPII_ERGL_sec_Sec13p_Sec31p_Sec16p_Sed4p_Sec5p_Sec17p_complex: YJR073C_COPII_common_ERGLA_Sec12p_Sar1p_Sec23p_Sec24p_Erv29p COPII formation | YJR073C_COP_coated [endoplasmic reticulum] => YJR073C_COP_coated [cytoplasm] | several | - | - | -
YJR073C_COPII_ERGL_sec_Ypt1p_Uso1p_bug1p_Bet3p_Bet5p_Trs20p_Trs23p_Trs31p_Trs33p_complex: YJR073C_COPII_common_ERGLA_Ypt1p_Uso1p_bug1p_Bet3p_Bet5p_Trs20p_Trs23p_Trs31p_Trs33p COPII fusion | H2O [cytoplasm] + GTP [cytoplasm] + YJR073C_COP_coated [cytoplasm] => H+ [cytoplasm] + phosphate [cytoplasm] + GDP [cytoplasm] + YJR073C [Golgi] | several | - | - | -
YJR073C_LDSV_sec_Arf1p_Sec3p_Sec5p_Sec6p_Sec8p_Sec10p_Sec15p_Exo70p_Exo84p_Sec4p_Chc1p_Clc1p_complex: YJR073C mature LDSV Arf1p Sec3p Sec5p Sec6p Sec8p Sec10p Sec15p Exo70p Exo84p Sec4p Chc1p Clc1p | H2O [cytoplasm] + GTP [cytoplasm] + YJR073C_mature [Golgi] => H+ [cytoplasm] + phosphate [cytoplasm] + GDP [cytoplasm] + YJR073C_folding [cell envelope] | several | - | - | -
r_2488_2_complex_formation | YJR073C_folding [cell envelope] => r_2488_2_complex [cytoplasm] | several | - | - | -
r_2489_2_complex_formation | YJR073C_folding [cell envelope] => r_2489_2_complex [cytoplasm] | several | - | - | -
r_2490_2_complex_formation | YJR073C_folding [cell envelope] => r_2490_2_complex [cytoplasm] | several | - | - | -
r_2491_2_complex_formation | YJR073C_folding [cell envelope] => r_2491_2_complex [cytoplasm] | several | - | - | -
r_2492_2_complex_formation | YJR073C_folding [cell envelope] => r_2492_2_complex [cytoplasm] | several | - | - | -
r_2493_2_complex_formation | YJR073C_folding [cell envelope] => r_2493_2_complex [cytoplasm] | several | - | - | -
r_2494_2_complex_formation | YJR073C_folding [cell envelope] => r_2494_2_complex [cytoplasm] | several | - | - | -
r_2495_2_complex_formation | YJR073C_folding [cell envelope] => r_2495_2_complex [cytoplasm] | several | - | - | -
r_2496_complex_formation | YJR073C_folding [cell envelope] => r_2496_complex [cytoplasm] | several | - | - | -
r_2497_complex_formation | YJR073C_folding [cell envelope] => r_2497_complex [cytoplasm] | several | - | - | -
r_2498_complex_formation | YJR073C_folding [cell envelope] => r_2498_complex [cytoplasm] | several | - | - | -
r_2499_complex_formation | YJR073C_folding [cell envelope] => r_2499_complex [cytoplasm] | several | - | - | -
r_2500_complex_formation | YJR073C_folding [cell envelope] => r_2500_complex [cytoplasm] | several | - | - | -
r_2501_complex_formation | YJR073C_folding [cell envelope] => r_2501_complex [cytoplasm] | several | - | - | -
r_2502_complex_formation | YJR073C_folding [cell envelope] => r_2502_complex [cytoplasm] | several | - | - | -
r_2503_complex_formation | YJR073C_folding [cell envelope] => r_2503_complex [cytoplasm] | several | - | - | -
r_2504_complex_formation | YJR073C_folding [cell envelope] => r_2504_complex [cytoplasm] | several | - | - | -
r_2505_complex_formation | YJR073C_folding [cell envelope] => r_2505_complex [cytoplasm] | several | - | - | -
r_2506_complex_formation | YJR073C_folding [cell envelope] => r_2506_complex [cytoplasm] | several | - | - | -
r_2507_complex_formation | YJR073C_folding [cell envelope] => r_2507_complex [cytoplasm] | several | - | - | -
r_2508_complex_formation | YJR073C_folding [cell envelope] => r_2508_complex [cytoplasm] | several | - | - | -
r_2509_complex_formation | YJR073C_folding [cell envelope] => r_2509_complex [cytoplasm] | several | - | - | -
r_2510_complex_formation | YJR073C_folding [cell envelope] => r_2510_complex [cytoplasm] | several | - | - | -
r_2511_complex_formation | YJR073C_folding [cell envelope] => r_2511_complex [cytoplasm] | several | - | - | -
YJR077C_importing_m: Importing YJR077C into m | YJR077C_peptide [cytoplasm] => YJR077C_peptide [mitochondrion] | several | - | - | -
YJR077C_subunit_export_m: export YJR077C subunit from m | YJR077C_subunit [mitochondrion] => YJR077C_subunit [cytoplasm] | several | - | - | -
YJR095W_importing_m: Importing YJR095W into m | YJR095W_peptide [cytoplasm] => YJR095W_peptide [mitochondrion] | several | - | - | -
YJR095W_subunit_export_m: export YJR095W subunit from m | YJR095W_subunit [mitochondrion] => YJR095W_subunit [cytoplasm] | several | - | - | -
YJR104C_Post_translation_PSTA_sec_BIP_NEFS_complex | 4 H2O [cytoplasm] + 4 ATP [cytoplasm] + YJR104C_translocate_3 [cytoplasm] => 4 H+ [cytoplasm] + 4 phosphate [cytoplasm] + 4 ADP [cytoplasm] + YJR104C [endoplasmic reticulum] | several | - | - | -
YJR104C_ERADL_sec_Sbh1p_Sss1p_Ssh1p_Cdc48p_Ubx2p_Ufd1p_Npl4p_complex: YJR104C_DSB_Survaliancecplx formation of misfoled protein_Yos9p_Hrd1p_Hrd3p | 8 Ubiquitin_for_Transfer [cytoplasm] + YJR104C_DSB_misf_G5 [endoplasmic reticulum] => 8 Ubiquitin [cytoplasm] + YJR104C_DSB_misf_G6 [cytoplasm] | several | - | - | -
YJR104C_COPII_ERGL_sec_Sec13p_Sec31p_Sec16p_Sed4p_Sec5p_Sec17p_complex: YJR104C_DSB_COPII_common_ERGLA_Sec12p_Sar1p_Sec23p_Sec24p_Erv29p COPII formation | YJR104C_DSB_COP_coated [endoplasmic reticulum] => YJR104C_DSB_COP_coated [cytoplasm] | several | - | - | -
YJR104C_COPII_ERGL_sec_Ypt1p_Uso1p_bug1p_Bet3p_Bet5p_Trs20p_Trs23p_Trs31p_Trs33p_complex: YJR104C_DSB_COPII_common_ERGLA_Ypt1p_Uso1p_bug1p_Bet3p_Bet5p_Trs20p_Trs23p_Trs31p_Trs33p COPII fusion | H2O [cytoplasm] + GTP [cytoplasm] + YJR104C_DSB_COP_coated [cytoplasm] => H+ [cytoplasm] + phosphate [cytoplasm] + GDP [cytoplasm] + YJR104C_DSB [Golgi] | several | - | - | -
YJR104C_transportFromGolgiToOthercompartment: YJR104C DSB mature transportFromGolgiToOthercompartment | YJR104C_DSB_mature [Golgi] => YJR104C_folding [cytoplasm] | several | - | - | -
YJR105W_importing_n: Importing YJR105W into n | YJR105W_peptide [cytoplasm] => YJR105W_peptide [nucleus] | several | - | - | -
YJR105W_subunit_export_n: export YJR105W subunit from n | YJR105W_subunit [nucleus] => YJR105W_subunit [cytoplasm] | several | - | - | -
YJR121W_importing_m: Importing YJR121W into m | YJR121W_peptide [cytoplasm] => YJR121W_peptide [mitochondrion] | several | - | - | -
YJR121W_subunit_export_m: export YJR121W subunit from m | YJR121W_subunit [mitochondrion] => YJR121W_subunit [cytoplasm] | several | - | - | -
YJR131W_co_translation_TC_sec_SPC_complex: YJR131W Signal peptidase | H2O [cytoplasm] + YJR131W_translocate_3 [cytoplasm] => YJR131W [endoplasmic reticulum] + YJR131W_sp [endoplasmic reticulum] | several | - | - | -
YJR131W_export_sp_to_c: YJR131W_export sp to cytosol | YJR131W_sp [endoplasmic reticulum] => YJR131W_sp [cytoplasm] | several | - | - | -
YJR131W_ERADM_sec_Sbh1p_Sss1p_Ssh1p_Cdc48p_Ubx2p_Ufd1p_Npl4p_complex: YJR131W DSB M9 ERADM sec Sbh1p Sss1p Ssh1p Cdc48p Ubx2p Ufd1p Npl4p complex | 8 Ubiquitin_for_Transfer [cytoplasm] + YJR131W_DSB_M9_misf_G5 [endoplasmic reticulum] => 8 Ubiquitin [cytoplasm] + YJR131W_DSB_M9_misf_G6 [cytoplasm] | several | - | - | -
YJR131W_ERAD7A_sec_Dsk2p_Rad23p_Png1p_Uba1p_complex: YJR131W DSB M9 ERAD sec Dsk2p Rad23p Png1p Uba1p complex | YJR131W_DSB_M9_misf_G6 [cytoplasm] => 6 N-acetyl-alpha-D-glucosamine 1-phosphate [cytoplasm] + 21 D-mannose [endoplasmic reticulum] + YJR131W_misfolding [cytoplasm] | several | - | - | -
YJR131W_COPII_ERGL_sec_Sec13p_Sec31p_Sec16p_Sed4p_Sec5p_Sec17p_complex: YJR131W_DSB_M8_COPII_common_ERGLA_Sec12p_Sar1p_Sec23p_Sec24p_Erv29p COPII formation | YJR131W_DSB_M8_COP_coated [endoplasmic reticulum] => YJR131W_DSB_M8_COP_coated [cytoplasm] | several | - | - | -
YJR131W_COPII_ERGL_sec_Ypt1p_Uso1p_bug1p_Bet3p_Bet5p_Trs20p_Trs23p_Trs31p_Trs33p_complex: YJR131W_DSB_M8_COPII_common_ERGLA_Ypt1p_Uso1p_bug1p_Bet3p_Bet5p_Trs20p_Trs23p_Trs31p_Trs33p COPII fusion | H2O [cytoplasm] + GTP [cytoplasm] + YJR131W_DSB_M8_COP_coated [cytoplasm] => H+ [cytoplasm] + phosphate [cytoplasm] + GDP [cytoplasm] + YJR131W_DSB_M8 [Golgi] | several | - | - | -
YJR131W_GLER_COPI_formation_sec_Arf1p_Gea1p_Gea2p_Rer1p_Erd2p_Cop1p_Sec26p_Sec27p_Sec21p_Ret2p_Sec28p_Ret3p_complex: YJR131W DSB M8 GNG G4 mature GLER COPI formation Arf1p Gea1p Gea2p Rer1p Erd2p Cop1p Sec26p Sec27p Sec21p Ret2p Sec28p Ret3p | 2 H2O [cytoplasm] + 2 GTP [cytoplasm] + YJR131W_DSB_M8_GNG_G4_mature [Golgi] => 2 H+ [cytoplasm] + 2 phosphate [cytoplasm] + 2 GDP [cytoplasm] + YJR131W_DSB_M8_GNG_G4_mature_COPI_G1 [cytoplasm] | several | - | - | -
YJR131W_GLER_COPI_uncoating_and_fission_sec_Rer1p_Ret2p_Cop1p_Sec27p_Sec21p_Bet1p_complex: YJR131W DSB M8 GNG G4 mature GLER COPI uncoating and fission Rer1p Ret2p Cop1p Sec27p Sec21p Bet1p | YJR131W_DSB_M8_GNG_G4_mature_COPI_G1 [cytoplasm] => YJR131W_mature [endoplasmic reticulum] | several | - | - | -
YJR131W_GLER3_Final_demand: YJR131W_DSB_M8_GNG_G4_mature_GLER3_final demand | YJR131W_mature [endoplasmic reticulum] => YJR131W_folding [endoplasmic reticulum membrane] | several | - | - | -
r_4271_1_fwd_complex_formation | YJR131W_folding [endoplasmic reticulum membrane] => r_4271_1_fwd_complex [cytoplasm] | several | - | - | -
r_4271_1_rvs_complex_formation | YJR131W_folding [endoplasmic reticulum membrane] => r_4271_1_rvs_complex [cytoplasm] | several | - | - | -
r_4272_1_fwd_complex_formation | YJR131W_folding [endoplasmic reticulum membrane] => r_4272_1_fwd_complex [cytoplasm] | several | - | - | -
r_4272_1_rvs_complex_formation | YJR131W_folding [endoplasmic reticulum membrane] => r_4272_1_rvs_complex [cytoplasm] | several | - | - | -
YJR139C_importing_n: Importing YJR139C into n | YJR139C_peptide [cytoplasm] => YJR139C_peptide [nucleus] | several | - | - | -
YJR139C_subunit_export_n: export YJR139C subunit from n | YJR139C_subunit [nucleus] => YJR139C_subunit [cytoplasm] | several | - | - | -
YJR143C_Post_translation_PSTA_sec_BIP_NEFS_complex | 19 H2O [cytoplasm] + 19 ATP [cytoplasm] + YJR143C_translocate_3 [cytoplasm] => 19 H+ [cytoplasm] + 19 phosphate [cytoplasm] + 19 ADP [cytoplasm] + YJR143C [endoplasmic reticulum] | several | - | - | -
YJR143C_ERADM_sec_Sbh1p_Sss1p_Ssh1p_Cdc48p_Ubx2p_Ufd1p_Npl4p_complex: YJR143C M9 ERADM sec Sbh1p Sss1p Ssh1p Cdc48p Ubx2p Ufd1p Npl4p complex | 8 Ubiquitin_for_Transfer [cytoplasm] + YJR143C_M9_misf_G5 [endoplasmic reticulum] => 8 Ubiquitin [cytoplasm] + YJR143C_M9_misf_G6 [cytoplasm] | several | - | - | -
YJR143C_ERAD7A_sec_Dsk2p_Rad23p_Png1p_Uba1p_complex: YJR143C M9 ERAD sec Dsk2p Rad23p Png1p Uba1p complex | YJR143C_M9_misf_G6 [cytoplasm] => 2 N-acetyl-alpha-D-glucosamine 1-phosphate [cytoplasm] + 7 D-mannose [endoplasmic reticulum] + YJR143C_misfolding [cytoplasm] | several | - | - | -
YJR143C_COPII_ERGL_sec_Sec13p_Sec31p_Sec16p_Sed4p_Sec5p_Sec17p_complex: YJR143C_M8_COPII_common_ERGLA_Sec12p_Sar1p_Sec23p_Sec24p_Erv29p COPII formation | YJR143C_M8_COP_coated [endoplasmic reticulum] => YJR143C_M8_COP_coated [cytoplasm] | several | - | - | -
YJR143C_COPII_ERGL_sec_Ypt1p_Uso1p_bug1p_Bet3p_Bet5p_Trs20p_Trs23p_Trs31p_Trs33p_complex: YJR143C_M8_COPII_common_ERGLA_Ypt1p_Uso1p_bug1p_Bet3p_Bet5p_Trs20p_Trs23p_Trs31p_Trs33p COPII fusion | H2O [cytoplasm] + GTP [cytoplasm] + YJR143C_M8_COP_coated [cytoplasm] => H+ [cytoplasm] + phosphate [cytoplasm] + GDP [cytoplasm] + YJR143C_M8 [Golgi] | several | - | - | -
YJR143C_GLER_COPI_formation_sec_Arf1p_Gea1p_Gea2p_Rer1p_Erd2p_Cop1p_Sec26p_Sec27p_Sec21p_Ret2p_Sec28p_Ret3p_complex: YJR143C M8 GNG G4 mature GLER COPI formation Arf1p Gea1p Gea2p Rer1p Erd2p Cop1p Sec26p Sec27p Sec21p Ret2p Sec28p Ret3p | 2 H2O [cytoplasm] + 2 GTP [cytoplasm] + YJR143C_M8_GNG_G4_mature [Golgi] => 2 H+ [cytoplasm] + 2 phosphate [cytoplasm] + 2 GDP [cytoplasm] + YJR143C_M8_GNG_G4_mature_COPI_G1 [cytoplasm] | several | - | - | -
YJR143C_GLER_COPI_uncoating_and_fission_sec_Rer1p_Ret2p_Cop1p_Sec27p_Sec21p_Bet1p_complex: YJR143C M8 GNG G4 mature GLER COPI uncoating and fission Rer1p Ret2p Cop1p Sec27p Sec21p Bet1p | YJR143C_M8_GNG_G4_mature_COPI_G1 [cytoplasm] => YJR143C_mature [endoplasmic reticulum] | several | - | - | -
YJR143C_GLER3_Final_demand: YJR143C_M8_GNG_G4_mature_GLER3_final demand | YJR143C_mature [endoplasmic reticulum] => YJR143C_folding [endoplasmic reticulum membrane] | several | - | - | -
r_0362_3_complex_formation | YJR143C_folding [endoplasmic reticulum membrane] => r_0362_3_complex [cytoplasm] | several | - | - | -
YJR152W_Post_translation_PSTA_sec_BIP_NEFS_complex | 14 H2O [cytoplasm] + 14 ATP [cytoplasm] + YJR152W_translocate_3 [cytoplasm] => 14 H+ [cytoplasm] + 14 phosphate [cytoplasm] + 14 ADP [cytoplasm] + YJR152W [endoplasmic reticulum] | several | - | - | -
YJR152W_ERADL_sec_Sbh1p_Sss1p_Ssh1p_Cdc48p_Ubx2p_Ufd1p_Npl4p_complex: YJR152W_Survaliancecplx formation of misfoled protein_Yos9p_Hrd1p_Hrd3p | 8 Ubiquitin_for_Transfer [cytoplasm] + YJR152W_misf_G5 [endoplasmic reticulum] => 8 Ubiquitin [cytoplasm] + YJR152W_misf_G6 [cytoplasm] | several | - | - | -
YJR152W_COPII_ERGL_sec_Sec13p_Sec31p_Sec16p_Sed4p_Sec5p_Sec17p_complex: YJR152W_COPII_common_ERGLA_Sec12p_Sar1p_Sec23p_Sec24p_Erv29p COPII formation | YJR152W_COP_coated [endoplasmic reticulum] => YJR152W_COP_coated [cytoplasm] | several | - | - | -
YJR152W_COPII_ERGL_sec_Ypt1p_Uso1p_bug1p_Bet3p_Bet5p_Trs20p_Trs23p_Trs31p_Trs33p_complex: YJR152W_COPII_common_ERGLA_Ypt1p_Uso1p_bug1p_Bet3p_Bet5p_Trs20p_Trs23p_Trs31p_Trs33p COPII fusion | H2O [cytoplasm] + GTP [cytoplasm] + YJR152W_COP_coated [cytoplasm] => H+ [cytoplasm] + phosphate [cytoplasm] + GDP [cytoplasm] + YJR152W [Golgi] | several | - | - | -
YJR152W_LDSV_sec_Arf1p_Sec3p_Sec5p_Sec6p_Sec8p_Sec10p_Sec15p_Exo70p_Exo84p_Sec4p_Chc1p_Clc1p_complex: YJR152W mature LDSV Arf1p Sec3p Sec5p Sec6p Sec8p Sec10p Sec15p Exo70p Exo84p Sec4p Chc1p Clc1p | H2O [cytoplasm] + GTP [cytoplasm] + YJR152W_mature [Golgi] => H+ [cytoplasm] + phosphate [cytoplasm] + GDP [cytoplasm] + YJR152W_folding [cell envelope] | several | - | - | -
r_1113_complex_formation | YJR152W_folding [cell envelope] => r_1113_complex [cytoplasm] | several | - | - | -
r_4361_1_fwd_complex_formation | YJR152W_folding [cell envelope] => r_4361_1_fwd_complex [cytoplasm] | several | - | - | -
r_4361_1_rvs_complex_formation | YJR152W_folding [cell envelope] => r_4361_1_rvs_complex [cytoplasm] | several | - | - | -
r_4387_1_fwd_complex_formation | YJR152W_folding [cell envelope] => r_4387_1_fwd_complex [cytoplasm] | several | - | - | -
r_4387_1_rvs_complex_formation | YJR152W_folding [cell envelope] => r_4387_1_rvs_complex [cytoplasm] | several | - | - | -
r_4398_1_fwd_complex_formation | YJR152W_folding [cell envelope] => r_4398_1_fwd_complex [cytoplasm] | several | - | - | -
r_4398_1_rvs_complex_formation | YJR152W_folding [cell envelope] => r_4398_1_rvs_complex [cytoplasm] | several | - | - | -
r_4402_1_fwd_complex_formation | YJR152W_folding [cell envelope] => r_4402_1_fwd_complex [cytoplasm] | several | - | - | -
r_4402_1_rvs_complex_formation | YJR152W_folding [cell envelope] => r_4402_1_rvs_complex [cytoplasm] | several | - | - | -
r_4404_1_fwd_complex_formation | YJR152W_folding [cell envelope] => r_4404_1_fwd_complex [cytoplasm] | several | - | - | -
r_4404_1_rvs_complex_formation | YJR152W_folding [cell envelope] => r_4404_1_rvs_complex [cytoplasm] | several | - | - | -
r_4408_1_fwd_complex_formation | YJR152W_folding [cell envelope] => r_4408_1_fwd_complex [cytoplasm] | several | - | - | -
r_4408_1_rvs_complex_formation | YJR152W_folding [cell envelope] => r_4408_1_rvs_complex [cytoplasm] | several | - | - | -
r_4424_1_fwd_complex_formation | YJR152W_folding [cell envelope] => r_4424_1_fwd_complex [cytoplasm] | several | - | - | -
r_4424_1_rvs_complex_formation | YJR152W_folding [cell envelope] => r_4424_1_rvs_complex [cytoplasm] | several | - | - | -
r_4429_1_fwd_complex_formation | YJR152W_folding [cell envelope] => r_4429_1_fwd_complex [cytoplasm] | several | - | - | -
r_4429_1_rvs_complex_formation | YJR152W_folding [cell envelope] => r_4429_1_rvs_complex [cytoplasm] | several | - | - | -
r_4437_1_fwd_complex_formation | YJR152W_folding [cell envelope] => r_4437_1_fwd_complex [cytoplasm] | several | - | - | -
r_4437_1_rvs_complex_formation | YJR152W_folding [cell envelope] => r_4437_1_rvs_complex [cytoplasm] | several | - | - | -
r_4448_1_fwd_complex_formation | YJR152W_folding [cell envelope] => r_4448_1_fwd_complex [cytoplasm] | several | - | - | -
r_4448_1_rvs_complex_formation | YJR152W_folding [cell envelope] => r_4448_1_rvs_complex [cytoplasm] | several | - | - | -
r_4471_1_fwd_complex_formation | YJR152W_folding [cell envelope] => r_4471_1_fwd_complex [cytoplasm] | several | - | - | -
r_4471_1_rvs_complex_formation | YJR152W_folding [cell envelope] => r_4471_1_rvs_complex [cytoplasm] | several | - | - | -
r_4473_1_fwd_complex_formation | YJR152W_folding [cell envelope] => r_4473_1_fwd_complex [cytoplasm] | several | - | - | -
r_4473_1_rvs_complex_formation | YJR152W_folding [cell envelope] => r_4473_1_rvs_complex [cytoplasm] | several | - | - | -
YJR153W_co_translation_TC_sec_SPC_complex: YJR153W Signal peptidase | H2O [cytoplasm] + YJR153W_translocate_3 [cytoplasm] => YJR153W [endoplasmic reticulum] + YJR153W_sp [endoplasmic reticulum] | several | - | - | -
YJR153W_export_sp_to_c: YJR153W_export sp to cytosol | YJR153W_sp [endoplasmic reticulum] => YJR153W_sp [cytoplasm] | several | - | - | -
YJR153W_ERADL_sec_Sbh1p_Sss1p_Ssh1p_Cdc48p_Ubx2p_Ufd1p_Npl4p_complex: YJR153W_M9_Survaliancecplx formation of misfoled protein_Yos9p_Hrd1p_Hrd3p | 8 Ubiquitin_for_Transfer [cytoplasm] + YJR153W_M9_misf_G5 [endoplasmic reticulum] => 8 Ubiquitin [cytoplasm] + YJR153W_M9_misf_G6 [cytoplasm] | several | - | - | -
YJR153W_ERAD7A_sec_Dsk2p_Rad23p_Png1p_Uba1p_complex: YJR153W M9 ERAD sec Dsk2p Rad23p Png1p Uba1p complex | YJR153W_M9_misf_G6 [cytoplasm] => 4 N-acetyl-alpha-D-glucosamine 1-phosphate [cytoplasm] + 14 D-mannose [endoplasmic reticulum] + YJR153W_misfolding [cytoplasm] | several | - | - | -
YJR153W_COPII_ERGL_sec_Sec13p_Sec31p_Sec16p_Sed4p_Sec5p_Sec17p_complex: YJR153W_M8_COPII_common_ERGLA_Sec12p_Sar1p_Sec23p_Sec24p_Erv29p COPII formation | YJR153W_M8_COP_coated [endoplasmic reticulum] => YJR153W_M8_COP_coated [cytoplasm] | several | - | - | -
YJR153W_COPII_ERGL_sec_Ypt1p_Uso1p_bug1p_Bet3p_Bet5p_Trs20p_Trs23p_Trs31p_Trs33p_complex: YJR153W_M8_COPII_common_ERGLA_Ypt1p_Uso1p_bug1p_Bet3p_Bet5p_Trs20p_Trs23p_Trs31p_Trs33p COPII fusion | H2O [cytoplasm] + GTP [cytoplasm] + YJR153W_M8_COP_coated [cytoplasm] => H+ [cytoplasm] + phosphate [cytoplasm] + GDP [cytoplasm] + YJR153W_M8 [Golgi] | several | - | - | -
YJR153W_HDSVI_sec_Arf1p_Pep12p_Swa2p_Chc1p_Clc1p_Apl4p_Apl2p_Apm1p_Aps1p_complex: YJR153W M8 GNG G4 mature HDSVI Arf1p Pep12p Swa2p Chc1p Clc1p Apl4p Apl2p Apm1p Aps1p | H2O [cytoplasm] + GTP [cytoplasm] + YJR153W_M8_GNG_G4_mature [Golgi] => H+ [cytoplasm] + phosphate [cytoplasm] + GDP [cytoplasm] + YJR153W_M8_GNG_G4_mature [cell envelope] | several | - | - | -
YJR153W_HDSVII_sec_Vps1p_Chc1p_Clc1p_complex: YJR153W M8 GNG G4 mature HDSVII Vps1p Chc1p Clc1p | H2O [cytoplasm] + GTP [cytoplasm] + YJR153W_M8_GNG_G4_mature [cell envelope] => H+ [cytoplasm] + phosphate [cytoplasm] + GDP [cytoplasm] + YJR153W_folding [extracellular] | several | - | - | -
r_0365_complex_formation | YJR153W_folding [extracellular] => r_0365_complex [cytoplasm] | several | - | - | -
YJR158W_Post_translation_PSTA_sec_BIP_NEFS_complex | 14 H2O [cytoplasm] + 14 ATP [cytoplasm] + YJR158W_translocate_3 [cytoplasm] => 14 H+ [cytoplasm] + 14 phosphate [cytoplasm] + 14 ADP [cytoplasm] + YJR158W [endoplasmic reticulum] | several | - | - | -
YJR158W_ERADL_sec_Sbh1p_Sss1p_Ssh1p_Cdc48p_Ubx2p_Ufd1p_Npl4p_complex: YJR158W_Survaliancecplx formation of misfoled protein_Yos9p_Hrd1p_Hrd3p | 8 Ubiquitin_for_Transfer [cytoplasm] + YJR158W_misf_G5 [endoplasmic reticulum] => 8 Ubiquitin [cytoplasm] + YJR158W_misf_G6 [cytoplasm] | several | - | - | -
YJR158W_COPII_ERGL_sec_Sec13p_Sec31p_Sec16p_Sed4p_Sec5p_Sec17p_complex: YJR158W_COPII_common_ERGLA_Sec12p_Sar1p_Sec23p_Sec24p_Erv29p COPII formation | YJR158W_COP_coated [endoplasmic reticulum] => YJR158W_COP_coated [cytoplasm] | several | - | - | -
YJR158W_COPII_ERGL_sec_Ypt1p_Uso1p_bug1p_Bet3p_Bet5p_Trs20p_Trs23p_Trs31p_Trs33p_complex: YJR158W_COPII_common_ERGLA_Ypt1p_Uso1p_bug1p_Bet3p_Bet5p_Trs20p_Trs23p_Trs31p_Trs33p COPII fusion | H2O [cytoplasm] + GTP [cytoplasm] + YJR158W_COP_coated [cytoplasm] => H+ [cytoplasm] + phosphate [cytoplasm] + GDP [cytoplasm] + YJR158W [Golgi] | several | - | - | -
YJR158W_LDSV_sec_Arf1p_Sec3p_Sec5p_Sec6p_Sec8p_Sec10p_Sec15p_Exo70p_Exo84p_Sec4p_Chc1p_Clc1p_complex: YJR158W mature LDSV Arf1p Sec3p Sec5p Sec6p Sec8p Sec10p Sec15p Exo70p Exo84p Sec4p Chc1p Clc1p | H2O [cytoplasm] + GTP [cytoplasm] + YJR158W_mature [Golgi] => H+ [cytoplasm] + phosphate [cytoplasm] + GDP [cytoplasm] + YJR158W_folding [cell envelope] | several | - | - | -
r_1134_12_complex_formation | YJR158W_folding [cell envelope] => r_1134_12_complex [cytoplasm] | several | - | - | -
r_1139_12_complex_formation | YJR158W_folding [cell envelope] => r_1139_12_complex [cytoplasm] | several | - | - | -
r_1166_14_complex_formation | YJR158W_folding [cell envelope] => r_1166_14_complex [cytoplasm] | several | - | - | -
r_1717_3_fwd_complex_formation | YJR158W_folding [cell envelope] => r_1717_3_fwd_complex [cytoplasm] | several | - | - | -
r_1717_3_rvs_complex_formation | YJR158W_folding [cell envelope] => r_1717_3_rvs_complex [cytoplasm] | several | - | - | -
r_1908_3_fwd_complex_formation | YJR158W_folding [cell envelope] => r_1908_3_fwd_complex [cytoplasm] | several | - | - | -
r_1908_3_rvs_complex_formation | YJR158W_folding [cell envelope] => r_1908_3_rvs_complex [cytoplasm] | several | - | - | -
r_1910_12_fwd_complex_formation | YJR158W_folding [cell envelope] => r_1910_12_fwd_complex [cytoplasm] | several | - | - | -
r_1910_12_rvs_complex_formation | YJR158W_folding [cell envelope] => r_1910_12_rvs_complex [cytoplasm] | several | - | - | -
r_4395_12_fwd_complex_formation | YJR158W_folding [cell envelope] => r_4395_12_fwd_complex [cytoplasm] | several | - | - | -
r_4395_12_rvs_complex_formation | YJR158W_folding [cell envelope] => r_4395_12_rvs_complex [cytoplasm] | several | - | - | -
YJR160C_Post_translation_PSTA_sec_BIP_NEFS_complex | 15 H2O [cytoplasm] + 15 ATP [cytoplasm] + YJR160C_translocate_3 [cytoplasm] => 15 H+ [cytoplasm] + 15 phosphate [cytoplasm] + 15 ADP [cytoplasm] + YJR160C [endoplasmic reticulum] | several | - | - | -
YJR160C_ERADL_sec_Sbh1p_Sss1p_Ssh1p_Cdc48p_Ubx2p_Ufd1p_Npl4p_complex: YJR160C_Survaliancecplx formation of misfoled protein_Yos9p_Hrd1p_Hrd3p | 8 Ubiquitin_for_Transfer [cytoplasm] + YJR160C_misf_G5 [endoplasmic reticulum] => 8 Ubiquitin [cytoplasm] + YJR160C_misf_G6 [cytoplasm] | several | - | - | -
YJR160C_COPII_ERGL_sec_Sec13p_Sec31p_Sec16p_Sed4p_Sec5p_Sec17p_complex: YJR160C_COPII_common_ERGLA_Sec12p_Sar1p_Sec23p_Sec24p_Erv29p COPII formation | YJR160C_COP_coated [endoplasmic reticulum] => YJR160C_COP_coated [cytoplasm] | several | - | - | -
YJR160C_COPII_ERGL_sec_Ypt1p_Uso1p_bug1p_Bet3p_Bet5p_Trs20p_Trs23p_Trs31p_Trs33p_complex: YJR160C_COPII_common_ERGLA_Ypt1p_Uso1p_bug1p_Bet3p_Bet5p_Trs20p_Trs23p_Trs31p_Trs33p COPII fusion | H2O [cytoplasm] + GTP [cytoplasm] + YJR160C_COP_coated [cytoplasm] => H+ [cytoplasm] + phosphate [cytoplasm] + GDP [cytoplasm] + YJR160C [Golgi] | several | - | - | -
YJR160C_LDSV_sec_Arf1p_Sec3p_Sec5p_Sec6p_Sec8p_Sec10p_Sec15p_Exo70p_Exo84p_Sec4p_Chc1p_Clc1p_complex: YJR160C mature LDSV Arf1p Sec3p Sec5p Sec6p Sec8p Sec10p Sec15p Exo70p Exo84p Sec4p Chc1p Clc1p | H2O [cytoplasm] + GTP [cytoplasm] + YJR160C_mature [Golgi] => H+ [cytoplasm] + phosphate [cytoplasm] + GDP [cytoplasm] + YJR160C_folding [cell envelope] | several | - | - | -
r_1166_15_complex_formation | YJR160C_folding [cell envelope] => r_1166_15_complex [cytoplasm] | several | - | - | -
r_1227_4_complex_formation | YJR160C_folding [cell envelope] => r_1227_4_complex [cytoplasm] | several | - | - | -
YKL004W_Post_translation_PSTA_sec_BIP_NEFS_complex | 10 H2O [cytoplasm] + 10 ATP [cytoplasm] + YKL004W_translocate_3 [cytoplasm] => 10 H+ [cytoplasm] + 10 phosphate [cytoplasm] + 10 ADP [cytoplasm] + YKL004W [endoplasmic reticulum] | several | - | - | -
YKL004W_ERADL_sec_Sbh1p_Sss1p_Ssh1p_Cdc48p_Ubx2p_Ufd1p_Npl4p_complex: YKL004W_M9_Survaliancecplx formation of misfoled protein_Yos9p_Hrd1p_Hrd3p | 8 Ubiquitin_for_Transfer [cytoplasm] + YKL004W_M9_misf_G5 [endoplasmic reticulum] => 8 Ubiquitin [cytoplasm] + YKL004W_M9_misf_G6 [cytoplasm] | several | - | - | -
YKL004W_ERAD7A_sec_Dsk2p_Rad23p_Png1p_Uba1p_complex: YKL004W M9 ERAD sec Dsk2p Rad23p Png1p Uba1p complex | YKL004W_M9_misf_G6 [cytoplasm] => 2 N-acetyl-alpha-D-glucosamine 1-phosphate [cytoplasm] + 7 D-mannose [endoplasmic reticulum] + YKL004W_misfolding [cytoplasm] | several | - | - | -
YKL004W_COPII_ERGL_sec_Sec13p_Sec31p_Sec16p_Sed4p_Sec5p_Sec17p_complex: YKL004W_M8_COPII_common_ERGLA_Sec12p_Sar1p_Sec23p_Sec24p_Erv29p COPII formation | YKL004W_M8_COP_coated [endoplasmic reticulum] => YKL004W_M8_COP_coated [cytoplasm] | several | - | - | -
YKL004W_COPII_ERGL_sec_Ypt1p_Uso1p_bug1p_Bet3p_Bet5p_Trs20p_Trs23p_Trs31p_Trs33p_complex: YKL004W_M8_COPII_common_ERGLA_Ypt1p_Uso1p_bug1p_Bet3p_Bet5p_Trs20p_Trs23p_Trs31p_Trs33p COPII fusion | H2O [cytoplasm] + GTP [cytoplasm] + YKL004W_M8_COP_coated [cytoplasm] => H+ [cytoplasm] + phosphate [cytoplasm] + GDP [cytoplasm] + YKL004W_M8 [Golgi] | several | - | - | -
YKL008C_Post_translation_PSTA_sec_BIP_NEFS_complex | 10 H2O [cytoplasm] + 10 ATP [cytoplasm] + YKL008C_translocate_3 [cytoplasm] => 10 H+ [cytoplasm] + 10 phosphate [cytoplasm] + 10 ADP [cytoplasm] + YKL008C [endoplasmic reticulum] | several | - | - | -
YKL008C_ERADM_sec_Sbh1p_Sss1p_Ssh1p_Cdc48p_Ubx2p_Ufd1p_Npl4p_complex: YKL008C M9 ERADM sec Sbh1p Sss1p Ssh1p Cdc48p Ubx2p Ufd1p Npl4p complex | 8 Ubiquitin_for_Transfer [cytoplasm] + YKL008C_M9_misf_G5 [endoplasmic reticulum] => 8 Ubiquitin [cytoplasm] + YKL008C_M9_misf_G6 [cytoplasm] | several | - | - | -
YKL008C_ERAD7A_sec_Dsk2p_Rad23p_Png1p_Uba1p_complex: YKL008C M9 ERAD sec Dsk2p Rad23p Png1p Uba1p complex | YKL008C_M9_misf_G6 [cytoplasm] => 2 N-acetyl-alpha-D-glucosamine 1-phosphate [cytoplasm] + 7 D-mannose [endoplasmic reticulum] + YKL008C_misfolding [cytoplasm] | several | - | - | -
YKL008C_COPII_ERGL_sec_Sec13p_Sec31p_Sec16p_Sed4p_Sec5p_Sec17p_complex: YKL008C_M8_COPII_common_ERGLA_Sec12p_Sar1p_Sec23p_Sec24p_Erv29p COPII formation | YKL008C_M8_COP_coated [endoplasmic reticulum] => YKL008C_M8_COP_coated [cytoplasm] | several | - | - | -
YKL008C_COPII_ERGL_sec_Ypt1p_Uso1p_bug1p_Bet3p_Bet5p_Trs20p_Trs23p_Trs31p_Trs33p_complex: YKL008C_M8_COPII_common_ERGLA_Ypt1p_Uso1p_bug1p_Bet3p_Bet5p_Trs20p_Trs23p_Trs31p_Trs33p COPII fusion | H2O [cytoplasm] + GTP [cytoplasm] + YKL008C_M8_COP_coated [cytoplasm] => H+ [cytoplasm] + phosphate [cytoplasm] + GDP [cytoplasm] + YKL008C_M8 [Golgi] | several | - | - | -
YKL008C_GLER_COPI_formation_sec_Arf1p_Gea1p_Gea2p_Rer1p_Erd2p_Cop1p_Sec26p_Sec27p_Sec21p_Ret2p_Sec28p_Ret3p_complex: YKL008C M8 GNG G4 mature GLER COPI formation Arf1p Gea1p Gea2p Rer1p Erd2p Cop1p Sec26p Sec27p Sec21p Ret2p Sec28p Ret3p | 2 H2O [cytoplasm] + 2 GTP [cytoplasm] + YKL008C_M8_GNG_G4_mature [Golgi] => 2 H+ [cytoplasm] + 2 phosphate [cytoplasm] + 2 GDP [cytoplasm] + YKL008C_M8_GNG_G4_mature_COPI_G1 [cytoplasm] | several | - | - | -
YKL008C_GLER_COPI_uncoating_and_fission_sec_Rer1p_Ret2p_Cop1p_Sec27p_Sec21p_Bet1p_complex: YKL008C M8 GNG G4 mature GLER COPI uncoating and fission Rer1p Ret2p Cop1p Sec27p Sec21p Bet1p | YKL008C_M8_GNG_G4_mature_COPI_G1 [cytoplasm] => YKL008C_mature [endoplasmic reticulum] | several | - | - | -
YKL008C_GLER3_Final_demand: YKL008C_M8_GNG_G4_mature_GLER3_final demand | YKL008C_mature [endoplasmic reticulum] => YKL008C_folding [endoplasmic reticulum membrane] | several | - | - | -
r_0263_2_complex_formation | YMR298W_folding [endoplasmic reticulum membrane] + YKL008C_folding [endoplasmic reticulum membrane] => r_0263_2_complex [cytoplasm] | several | - | - | -
r_0264_2_complex_formation | YMR298W_folding [endoplasmic reticulum membrane] + YKL008C_folding [endoplasmic reticulum membrane] => r_0264_2_complex [cytoplasm] | several | - | - | -